A KEGG organism pathway
Organism: Pseudoalteromonas sp. KAN5 (Prokaryotes > Bacteria > other Gammaproteobacteria > Pseudoalteromonas)
Projected from a reference pathway through KEGG orthologs, so not all of it need apply to this organism.
Only part of this genome's gene assignments is listed here.

Interactions and regulation (reference wiring, genes placed by orthology)
  cheA-2/KAN5_26200 [cheA] activates cheB/KAN5_18340 [cheB] and cheV_1/cheV_2 by phosphorylation.
  cheB/KAN5_18340 [cheB] activates and inhibits KAN5_00100 [mcp]/KAN5_11950 [mcp] and KAN5_04720 [aer] by demethylation.
  KAN5_04720 [aer] activates cheA-2/KAN5_26200 [cheA].
  KAN5_00100 [mcp]/KAN5_11950 [mcp] activates cheA-2/KAN5_26200 [cheA].
  cheD1 activates KAN5_00100 [mcp]/KAN5_11950 [mcp] and KAN5_04720 [aer].
  cheR_1/cheR_2 activates and inhibits KAN5_00100 [mcp]/KAN5_11950 [mcp] and KAN5_04720 [aer] by methylation.
  The complex of KAN5_18470 [fliN] + fliM + fliG acts indirectly on the complex of motC/motA1 + pomB/KAN5_18310 [motB].

Genes
  cheR_1 (KAN5_18800): chemotaxis protein methyltransferase CheR [K00575; EC 2.1.1.80]
  cheR_2 (KAN5_26170): chemotaxis protein methyltransferase CheR [K00575; EC 2.1.1.80]
  fliG (KAN5_18550): flagellar motor switch protein FliG [K02410]
  fliM (KAN5_18480): flagellar motor switch protein FliM [K02416]
  KAN5_18470: flagellar motor switch protein FliN [K02417]
  motC (KAN5_18320): chemotaxis protein MotA [K02556]
  motA1 (KAN5_20610): chemotaxis protein MotA [K02556]
  KAN5_18310: chemotaxis protein MotB [K02557]
  pomB (KAN5_20600): chemotaxis protein MotB [K02557]
  KAN5_00100: methyl-accepting chemotaxis protein [K03406]
  KAN5_11950: hypothetical protein [K03406]
  cheA-2 (KAN5_18350): two-component system, chemotaxis family, sensor kinase CheA [K03407; EC 2.7.13.3]
  KAN5_26200: two-component system, chemotaxis family, sensor kinase CheA [K03407; EC 2.7.13.3]
  cheX (KAN5_33910): chemotaxis protein CheX [K03409]
  cheD1 (KAN5_26160): chemotaxis protein CheD [K03411; EC 3.5.1.44]
  KAN5_18340: two-component system, chemotaxis family, protein-glutamate methylesterase/glutaminase [K03412; EC 3.1.1.61, 3.5.1.44]
  cheB (KAN5_26150): two-component system, chemotaxis family, protein-glutamate methylesterase/glutaminase [K03412; EC 3.1.1.61, 3.5.1.44]
  cheZ (KAN5_18360): chemotaxis protein CheZ [K03414]
  cheV_1 (KAN5_18810): two-component system, chemotaxis family, chemotaxis protein CheV [K03415]
  cheV_2 (KAN5_25940): two-component system, chemotaxis family, chemotaxis protein CheV [K03415]
  KAN5_04720: aerotaxis receptor [K03776]

Name of this pathway: Bacterial chemotaxis - Pseudoalteromonas sp. KAN5
KEGG pathway pska02030
Class: Cellular Processes > Cell motility
